Folate Metabolism in an organism or community that the file does not name
Subsystem of SRR9274793.asm1 (Gibbons-Lab/2021_microbiome_course_data), a genome-scale metabolic model of an organism or community that the file does not name. It holds 13 reactions and 13 genes.
The model file names no subsystems; reactions are grouped by the subsystem or pathway that their identifiers have in BiGG, VMH, KEGG or MetaCyc, so a group may be only a fragment of its pathway.

- Folate + NADPH + H+ → 7,8-Dihydrofolate + NADP+ in the cytosol. Folate reductase (EC 1.5.1.3), encoded by k141_51_8.
- ATP + Formate + 5,6,7,8-Tetrahydrofolate → 10-Formyltetrahydrofolate + ADP + Phosphate in the cytosol. Formate-tetrahydrofolate ligase (EC 6.3.4.3), encoded by k141_112_46 or k141_191_8.
- H2O + 5,10-Methenyltetrahydrofolate ⇌ 10-Formyltetrahydrofolate + H+ in the cytosol. Methenyltetrahydrofolate cyclohydrolase (EC 1.5.1.15, 3.5.4.9), encoded by k141_112_46 or k141_191_8.
- Glycolaldehyde + H2O + NAD+ → Glycolate + 2 H+ + NADH in the cytosol. Glycolaldehyde dehydrogenase (EC 1.2.1.21), encoded by k141_90_41.
- Glycine + NAD+ + 5,6,7,8-Tetrahydrofolate → CO2 + 5,10-Methylenetetrahydrofolate + NADH + Ammonium in the cytosol. Glycine Cleavage System (EC 1.4.4.2, 1.8.1.4, 2.1.2.10), encoded by k141_60_13 or (k141_151_92 and k141_58_41) or (k141_58_41 and k141_60_13).
- 5,10-Methylenetetrahydrofolate + NADP+ ⇌ 5,10-Methenyltetrahydrofolate + NADPH in the cytosol. Methylenetetrahydrofolate dehydrogenase (NADP) (EC 1.5.1.5), encoded by k141_112_46 or k141_191_8.
- H2O + 5,10-Methenyltetrahydrofolate → 10-Formyltetrahydrofolate + H+ in the cytosol. Methenyltetrahydrofolate cyclohydrolase (EC 1.5.1.15, 3.5.4.9), encoded by k141_112_46.
- H2O + 5,10-Methenyltetrahydrofolate → 5-Formyltetrahydrofolate + H+ in the cytosol. Tetrahydrofolate aminomethyltransferase (EC 2.1.2.10), encoded by k141_112_8.
- 5-Formyltetrahydrofolate + ATP → ADP + 5,10-Methenyltetrahydrofolate + Phosphate in the cytosol. 5 formethyltetrahydrofolate cyclo ligase (EC 6.3.3.2), encoded by k141_151_16.
- 5,10-Methylenetetrahydrofolate + NAD+ → 5,10-Methenyltetrahydrofolate + NADH in the cytosol. Methylenetetrahydrofolate dehydrogenase  NAD (EC 1.5.1.15), encoded by k141_112_46.
- 2 H+ + 5,10-Methylenetetrahydrofolate + NADPH → 5-Methyltetrahydrofolate + NADP+ in the cytosol. 5 10 methylenetetrahydrofolatereductase  NADPH (EC 1.5.1.20), encoded by k141_201_2.
- 2 Amino 4 hydroxy 6 hydroxymethyl 7 8 dihydropteridine + ATP → 2 Amino 4 hydroxy 6 hydroxymethyl 7 8 dihydropteridine diphosphate + AMP + H+ in the cytosol. 2-amino-4-hydroxy-6-hydroxymethyldihydropteridine diphosphokinase, encoded by k141_71_12 or k141_71_14.
- 2 Amino 4 hydroxy 6 hydroxymethyl 7 8 dihydropteridine diphosphate + 4-Aminobenzoate → Dihydropteroate + Diphosphate in the cytosol. Dihydropteroate synthase (EC 2.5.1.15), encoded by k141_71_13.

Genes: k141_71_13, k141_51_8, k141_151_16, k141_112_46, k141_191_8, k141_90_41, k141_60_13, k141_151_92, k141_58_41, k141_71_12, k141_71_14, k141_201_2, k141_112_8